AGORA 1.03 Anaerotruncus colihominis DSM 17241: Cell wall biosynthesis
Organism: Anaerotruncus colihominis DSM 17241
25 reactions and 19 genes.

- N-Acetyl-D-muramoyl-L-alanine + H2O -> N-Acetyl-D-muramoate + L-alanine in the cytosol. N-acetylmuramoyl-L-alanine amidase (EC 3.5.1.28), encoded by 445972.6.peg.2968.
- L-alanine + ATP + UDP-N-acetylmuramate -> ADP + H+ + phosphate + UDP-N-acetylmuramoyl-L-alanine in the cytosol. UDP-N-acetylmuramoyl-L-alanine synthetase (EC 6.3.2.8), encoded by 445972.6.peg.3823.
- ATP + D-Glutamate + UDP-N-acetylmuramoyl-L-alanine -> ADP + H+ + phosphate + UDP-N-acetylmuramoyl-L-alanyl-D-glutamate in the cytosol. UDP-N-acetylmuramoyl-L-alanyl-D-glutamate synthetase (EC 6.3.2.9), encoded by 445972.6.peg.428.
- meso-2,6-Diaminoheptanedioate + ATP + UDP-N-acetylmuramoyl-L-alanyl-D-glutamate -> ADP + H+ + phosphate + UDP-N-acetylmuramoyl-L-alanyl-D-gamma-glutamyl-meso-2,6-diaminopimelate in the cytosol. UDP-N-acetylmuramoyl-L-alanyl-D-glutamyl-meso-2,6-diaminopimelate synthetase (EC 6.3.2.13), encoded by 445972.6.peg.3065.
- D-Alanyl-D-alanine + ATP + UDP-N-acetylmuramoyl-L-alanyl-D-gamma-glutamyl-meso-2,6-diaminopimelate -> ADP + H+ + phosphate + UDP-N-acetylmuramoyl-L-alanyl-D-glutamyl-meso-2,6-diaminopimeloyl-D-alanyl-D-alanine in the cytosol. UDP-N-acetylmuramoyl-L-alanyl-D-glutamyl-meso-2,6-diaminopimeloyl-D-alanyl-D-alanine synthetase (EC 6.3.2.10), encoded by 445972.6.peg.3064.
- Undecaprenyl phosphate + UDP-N-acetylmuramoyl-L-alanyl-D-glutamyl-meso-2,6-diaminopimeloyl-D-alanyl-D-alanine -> Undecaprenyl-diphospho-N-acetylmuramoyl-L-alanyl-D-glutamyl-meso-2,6-diaminopimeloyl-D-alanyl-D-alanine + UMP in the cytosol. phospho-N-acetylmuramoyl-pentapeptide-transferase (meso-2,6-diaminopimelate) (EC 2.7.8.13), encoded by 445972.6.peg.3063.
- UDP-N-acetyl-alpha-D-glucosamine(2-) + Undecaprenyl-diphospho-N-acetylmuramoyl-L-alanyl-D-glutamyl-meso-2,6-diaminopimeloyl-D-alanyl-D-alanine -> H+ + Undecaprenyl-diphospho-N-acetylmuramoyl-(N-acetylglucosamine)-L-ala-D-glu-meso-2,6-diaminopimeloyl-D-ala-D-ala + UDP in the cytosol. UDP-N-acetylglucosamine-N-acetylmuramyl-(pentapeptide)pyrophosphoryl-undecaprenol N-acetylglucosamine transferase (EC 2.4.1.227), encoded by 445972.6.peg.3061.
- ATP + Ammonium + Undecaprenyl-diphospho-N-acetylmuramoyl-(N-acetylglucosamine)-L-ala-D-glu-meso-2,6-diaminopimeloyl-D-ala-D-ala -> ADP + H+ + phosphate + Undecaprenyl-diphospho-N-acetylmuramoyl-(N-acetylglucosamine)-L-alanyl-D-glutaminyl-meso-2,6-diaminopimeloyl-D-alanyl-D-alanine in the cytosol. glutamine synthetase (uaagmda) (EC 6.3.1.2), encoded by 445972.6.peg.600.
- Peptidoglycan polymer (n-1 subunits) + H+ + Undecaprenyl-diphospho-N-acetylmuramoyl-(N-acetylglucosamine)-L-ala-D-glu-meso-2,6-diaminopimeloyl-D-ala-D-ala -> Peptidoglycan polymer (n subunits) + CO2 + Undecaprenyl diphosphate in the cytosol. Peptidoglycan subunit synthesis, encoded by 445972.6.peg.956.
- H2O + Undecaprenyl diphosphate -> H+ + phosphate + Undecaprenyl phosphate in the cytosol. undecaprenyl-diphosphatase, encoded by 445972.6.peg.822.
- UDP-N-acetylmuramoyl-L-alanyl-gamma-D-glutamyl-L-lysyl-D-alanyl-D-alanine + Undecaprenyl phosphate -> Undecaprenyl-diphospho-N-acetylmuramoyl-L-alanyl-gamma-D-glutamyl-L-lysyl-D-alanyl-D-alanine + UMP in the cytosol. phospho-N-acetylmuramoyl-pentapeptide-transferase (gamma-glutamate) (EC 2.7.8.13), encoded by 445972.6.peg.3063.
- Undecaprenyl-diphospho-N-acetylmuramoyl-L-alanyl-gamma-D-glutamyl-L-lysyl-D-alanyl-D-alanine + UDP-N-acetyl-alpha-D-glucosamine(2-) -> H+ + Undecaprenyl-diphospho-N-acetylmuramoyl-(N-acetylglucosamine)-L-alanyl-gamma-D-glutamyl-L-lysyl-D-alanyl-D-alanine + UDP in the cytosol. UDP-N-acetylglucosamine-N-acetylmuramyl-(pentapeptide)pyrophosphoryl-undecaprenol N-acetylglucosamine transferase (EC 2.4.1.227), encoded by 445972.6.peg.3061.
- ATP + Ammonium + Undecaprenyl-diphospho-N-acetylmuramoyl-(N-acetylglucosamine)-L-alanyl-gamma-D-glutamyl-L-lysyl-D-alanyl-D-alanine -> ADP + H+ + phosphate + Undecaprenyl-diphospho-N-acetylmuramoyl-(N-acetylglucosamine)-L-alanyl-D-isoglutaminyl-L-lysyl-D-alanyl-D-alanine in the cytosol. glutamine synthetase (uaaGgla) (EC 6.3.1.2, 6.3.5.-), encoded by 445972.6.peg.600.
- Peptidoglycan polymer (n-1 subunits) + Prenol-45n teichoic acid-alanine substituted <-> glycerol teichoic acid (n=45), linked, D-ala substituted + Undecaprenyl phosphate in the cytosol. Teichoic acid D-alanine substituted export, encoded by 445972.6.peg.809 or 445972.6.peg.95.
- Peptidoglycan polymer (n-1 subunits) + Prenol-45n teichoic acid-glucose substituted <-> glycerol teichoic acid (n=45), linked, glucose substituted + Undecaprenyl phosphate in the cytosol. Teichoic acid glucose substituted export, encoded by 445972.6.peg.809 or 445972.6.peg.95.
- Peptidoglycan polymer (n-1 subunits) + Prenol-45n teichoic acid <-> glycerol teichoic acid (n=45), linked, unsubstituted + Undecaprenyl phosphate in the cytosol. Teichoic acid unsubstituted export, encoded by 445972.6.peg.809 or 445972.6.peg.95.
- Acetyl-CoA + D-Glucosamine 1-phosphate -> N-Acetyl-D-glucosamine 1-phosphate + CoA + H+ in the cytosol. glucosamine-1-phosphate N-acetyltransferase (EC 2.3.1.157, 2.3.1.4), encoded by 445972.6.peg.3258.
- ATP + Ammonium + Undecaprenyl-diphospho-N-acetylmuramoyl-(N-acetylglucosamine)-L-alanyl-D-glutamyl-L-lysyl-D-alanyl-D-alanine -> ADP + H+ + phosphate + Undecaprenyl-diphospho-N-acetylmuramoyl-(N-acetylglucosamine)-L-alanyl-D-glutaminyl-L-lysyl-D-alanyl-D-alanine in the cytosol. glutamine synthetase (uaaAgld) (EC 6.3.1.2), encoded by 445972.6.peg.600.
- Glycerol 3-phosphate + fa6coa,Iso-C16:0 CoA Isohexadecanoyl-CoA <-> 1-hexadecanoyl-sn-glycerol 3-phosphate + CoA in the cytosol. Hexadecanoyl(palmitoyl)-glycerol-3-phosphate O-acyltransferase, encoded by (445972.6.peg.2002 and 445972.6.peg.2599) or (445972.6.peg.2599 and 445972.6.peg.3206).
- D-Glucosamine 1-phosphate <-> D-Glucosamine 6-phosphate in the cytosol. phosphoglucosamine mutase (EC 5.4.2.10), encoded by 445972.6.peg.1988.
- Glycerol 3-phosphate + Stearoyl-CoA (n-C18:0CoA) -> 1-octadecanoyl-sn-glycerol 3-phosphate + CoA in the cytosol. Stearoyl-glycerol-3-phosphate O-acyltransferase, encoded by (445972.6.peg.2002 and 445972.6.peg.2599) or (445972.6.peg.2599 and 445972.6.peg.3206).
- Glycerol 3-phosphate + Tetradecanoyl-CoA (n-C14:0CoA) <-> 1-tetradecanoyl-sn-glycerol 3-phosphate + CoA in the cytosol. Tetradecanoyl-CoA(myristoyl)-glycerol-3-phosphate O-acyltransferase, encoded by (445972.6.peg.2002 and 445972.6.peg.2599) or (445972.6.peg.2599 and 445972.6.peg.3206).
- dTDP-4-dehydro-6-deoxy-alpha-D-glucose(2-) -> dTDP-4-dehydro-6-deoxy-L-mannose(2-) in the cytosol. DTDP-4-Dehydrorhamnose 3, 5-Epimerase (EC 5.1.3.13), encoded by 445972.6.peg.100.
- H+ + NADPH + UDP-N-acetyl-3-O-(1-carboxyvinyl)-D-glucosamine -> NADP+ + UDP-N-acetylmuramate in the cytosol. UDP-N-acetylenolpyruvoylglucosamine reductase (EC 1.3.1.98), encoded by 445972.6.peg.2374.
- Farnesyl diphosphate + 8 Isopentenyl diphosphate -> 8 Diphosphate + Undecaprenyl diphosphate in the cytosol. Undecaprenyl diphosphate synthase (EC 2.5.1, 2.5.1.31, 2.5.1.), no gene assigned.

Genes: 445972.6.peg.2968, 445972.6.peg.3258, 445972.6.peg.600, 445972.6.peg.2002, 445972.6.peg.2599, 445972.6.peg.3206, 445972.6.peg.3063, 445972.6.peg.956, 445972.6.peg.1988, 445972.6.peg.100, 445972.6.peg.809, 445972.6.peg.95, 445972.6.peg.3065, 445972.6.peg.3061, 445972.6.peg.428, 445972.6.peg.3823, 445972.6.peg.2374, 445972.6.peg.822, 445972.6.peg.3064